One subsystem of blankName (saracardoso/Metabolic_Models), a genome-scale metabolic model of Homo sapiens: 4034 reactions and 586 genes (part 11 of 22).

1596. MAR08513
   D-lactate [cytosol] + H+ [cytosol] ⇌ D-lactate [mitochondria] + H+ [mitochondria]
   Genes: SLC16A1
   MetaNetX MNXR97503

1597. MAR03959
   O2- [cytosol] ⇌ O2- [extracellular]
   MetaNetX MNXR102089

1598. MAR03964
   ATP + H2O → ADP + H+ + Pi  (cytosol)
   Rhea 13066, 13065; KEGG R00086 Closed in the default model.

1599. MAR04062
   pyridoxal [cytosol] ⇌ pyridoxal [extracellular]
   Evidence: PMID 14977409, 4469603
   Rhea 28465, 28462; MetaNetX MNXR103370

1600. MAR04063
   pyridoxal-phosphate [cytosol] ⇌ pyridoxal-phosphate [extracellular]
   Evidence: PMID 14977409
   MetaNetX MNXR103359

1601. MAR04249
   xanthurenate [cytosol] ⇌ xanthurenate [extracellular]
   Evidence: PMID 18124509, 6027578
   MetaNetX MNXR105432

1602. MAR04432
   methylimidazoleacetic acid [cytosol] ⇌ methylimidazoleacetic acid [extracellular]
   MetaNetX MNXR94920

1603. MAR04847
   adenine [cytosol] → adenine [extracellular]
   Genes: SLC29A2
   Evidence: PMID 12838422, 168203, 3728675, 8438778, 12006583, 14747464, 16595656, 17187757, 17279066, 6778226, 7479738, 7419607, 1260500
   MetaNetX MNXR95445 Closed in the default model.

1604. MAR04848
   hypoxanthine [cytosol] ⇌ hypoxanthine [extracellular]
   Genes: SLC29A2
   Evidence: PMID 12838422, 168203, 3728675, 8438778, 12006583, 14747464, 16595656, 17187757, 17279066, 6778226, 7479738, 7419607, 1260500
   MetaNetX MNXR100749

1605. MAR04873
   NH3 [cytosol] → NH3 [extracellular]
   Genes: RHAG
   Evidence: PMID 3888072
   MetaNetX MNXR101951 Closed in the default model.

1606. MAR04882
   uracil [cytosol] ⇌ uracil [extracellular]
   Genes: SLC29A2
   Evidence: PMID 12838422, 168203, 3728675, 8438778, 12006583, 14747464, 16595656, 17187757, 17279066, 6778226, 7479738, 7419607, 1260500
   Rhea 27320, 27318; MetaNetX MNXR105147

1607. MAR04885
   H2O [cytosol] → H2O [extracellular]
   Genes: AQP6 or SLC5A1 or AQP8 or AQP10 or AQP5 or AQP7 or AQP3 or AQP2 or AQP4 or AQP1 or AQP7B
   Evidence: PMID 3888072, 4684694
   Rhea 29670, 29667; MetaNetX MNXR98641 Closed in the default model.

1608. MAR04896
   O2 [cytosol] → O2 [extracellular]
   MetaNetX MNXR102090 Closed in the default model.

1609. MAR04910
   3 Na+ [extracellular] + Pi [extracellular] → 3 Na+ [cytosol] + Pi [cytosol]
   Genes: SLC17A2 or SLC17A3 or SLC17A1 or SLC34A1 or SLC17A4 or SLC34A2
   Evidence: PMID 12750889, 12759754, 12806205, 12811560
   MetaNetX MNXR102874 Closed in the default model.

1610. MAR04911
   3 Na+ [extracellular] + 2 Pi [extracellular] → 3 Na+ [cytosol] + 2 Pi [cytosol]
   Genes: SLC20A1 or SLC20A2
   MetaNetX MNXR102875 Closed in the default model.

1611. MAR04912
   2 Na+ [extracellular] + Pi [extracellular] → 2 Na+ [cytosol] + Pi [cytosol]
   Genes: SLC20A1 or SLC20A2 or SLC34A3
   MetaNetX MNXR102876 Closed in the default model.

1612. MAR04919
   CO2 [cytosol] ⇌ CO2 [extracellular]
   Evidence: PMID 3888072, 911815
   MetaNetX MNXR96810

1613. MAR04938
   3 Na+ [extracellular] + succinate [extracellular] → 3 Na+ [cytosol] + succinate [cytosol]
   Genes: SLC13A3
   Evidence: PMID 12739168, 12915942
   MetaNetX MNXR104625 Closed in the default model.

1614. MAR04939
   2 Na+ [extracellular] + succinate [extracellular] → 2 Na+ [cytosol] + succinate [cytosol]
   Genes: SLC13A2
   MetaNetX MNXR104624 Closed in the default model.

1615. MAR04947
   UTP [cytosol] ⇌ UTP [extracellular]
   Evidence: PMID 179827, 9305892
   MetaNetX MNXR105176

1616. MAR04948
   acetaldehyde [cytosol] ⇌ acetaldehyde [extracellular]
   MetaNetX MNXR95212

1617. MAR04949
   urea [cytosol] ⇌ urea [extracellular]
   Genes: AQP9 or SLC14A2 or SLC14A1
   Evidence: PMID 10505683, 10747366, 11546670, 12571750, 12856182, 8514890, 9124577
   Rhea 32802, 32799; MetaNetX MNXR105156

1618. MAR04969
   nicotinamide [cytosol] ⇌ nicotinamide [extracellular]
   Evidence: PMID 17928533
   MetaNetX MNXR101918

1619. MAR04980
   thymine [cytosol] → thymine [extracellular]
   Genes: SLC29A2
   Evidence: PMID 12838422, 168203, 3728675, 8438778, 12006583, 14747464, 16595656, 17187757, 17279066, 6778226, 7479738, 7419607, 1260500
   MetaNetX MNXR104853 Closed in the default model.

1620. MAR04985
   guanine [cytosol] → guanine [extracellular]
   Genes: SLC29A2
   Evidence: PMID 12838422, 168203, 3728675, 8438778, 12006583, 14747464, 16595656, 17187757, 17279066, 6778226, 7479738, 7419607, 1260500
   MetaNetX MNXR100465 Closed in the default model.

1621. MAR04990
   H2S [cytosol] ⇌ H2S [extracellular]
   MetaNetX MNXR105404

1622. MAR04993
   pyridoxine [cytosol] ⇌ pyridoxine [extracellular]
   Evidence: PMID 14977409
   Rhea 28473, 28470; MetaNetX MNXR103364

1623. MAR04994
   spermidine [cytosol] ⇌ spermidine [extracellular]
   Genes: SLC22A1
   Evidence: PMID 1526979
   Rhea 35042, 35039; MetaNetX MNXR104495

1624. MAR04996
   glucosamine [extracellular] → glucosamine [cytosol]
   Genes: SLC2A1 or SLC2A2 or SLC2A4
   Evidence: PMID 12750891
   MetaNetX MNXR100035

1625. MAR05000
   ethanol [cytosol] ⇌ ethanol [extracellular]
   Rhea 35270, 35267; MetaNetX MNXR97980

1626. MAR05002
   ribitol [cytosol] ⇌ ribitol [extracellular]
   Evidence: PMID 15234337
   MetaNetX MNXR103438

1627. MAR05005
   bilirubin [extracellular] + Na+ [extracellular] → bilirubin [cytosol] + Na+ [cytosol]
   Genes: CP
   Evidence: PMID 11023036, 1554704, 18021224, 4553030, 8725559
   MetaNetX MNXR105407 Closed in the default model.

1628. MAR05009
   NO [cytosol] ⇌ NO [extracellular]
   MetaNetX MNXR101998

1629. MAR05010
   pyridoxamine [cytosol] ⇌ pyridoxamine [extracellular]
   Evidence: PMID 14977409
   Rhea 28469, 28466; MetaNetX MNXR103358

1630. MAR05011
   methylglyoxal [cytosol] ⇌ methylglyoxal [extracellular]
   MetaNetX MNXR101755

1631. MAR05020
   D-3-amino-isobutanoate [cytosol] → D-3-amino-isobutanoate [extracellular]

1632. MAR05023
   NH4+ [cytosol] → NH4+ [extracellular]
   Genes: RHAG
   Rhea 28750, 28747; MetaNetX MNXR101951 Closed in the default model.

1633. MAR05198
   albumin [cytosol] → albumin [extracellular]
   Evidence: PMID 15843442, 2396980, 3578517, 9160046 Closed in the default model.

1634. MAR05197
   albumin [extracellular] → albumin [lysosome]
   Evidence: PMID 15843442, 2396980, 3578517, 9160046 Closed in the default model.

1635. MAR05200
   antichymotrypsin [cytosol] → antichymotrypsin [extracellular] Closed in the default model.

1636. MAR05199
   antichymotrypsin [extracellular] → antichymotrypsin [lysosome] Closed in the default model.

1637. MAR05202
   antitrypsin [cytosol] → antitrypsin [extracellular]
   Evidence: PMID 12023832, 15843442, 2396980, 3578517, 7544533, 9160046 Closed in the default model.

1638. MAR05201
   antitrypsin [extracellular] → antitrypsin [lysosome]
   Evidence: PMID 12023832, 15843442, 2396980, 3578517, 7544533, 9160046 Closed in the default model.

1639. MAR05206
   apoA1 [cytosol] ⇌ apoA1 [extracellular]
   Evidence: PMID 15976321, 16680030
   MetaNetX MNXR105391

1640. MAR05204
   apoA1 [extracellular] → apoA1 [lysosome]
   Evidence: PMID 12006608 Closed in the default model.

1641. MAR05213
   fibrinogen [cytosol] → fibrinogen [extracellular]
   Evidence: PMID 10766195, 11460506, 18676163, 2695254 Closed in the default model.

1642. MAR05212
   fibrinogen [extracellular] → fibrinogen [lysosome]
   Evidence: PMID 10766195, 11460506, 18676163, 2695254 Closed in the default model.

1643. MAR05215
   haptoglobin [cytosol] → haptoglobin [extracellular] Closed in the default model.

1644. MAR05214
   haptoglobin [extracellular] → haptoglobin [lysosome] Closed in the default model.

1645. MAR05216
   plasminogen [cytosol] → plasminogen [extracellular] Closed in the default model.

1646. MAR05217
   plasminogen [extracellular] → plasminogen [lysosome] Closed in the default model.

1647. MAR05219
   prothrombin [cytosol] → prothrombin [extracellular] Closed in the default model.

1648. MAR05218
   prothrombin [extracellular] → prothrombin [lysosome] Closed in the default model.

1649. MAR05221
   MAM00186c [cytosol] → MAM00186s [extracellular] Closed in the default model.

1650. MAR05220
   MAM00186s [extracellular] → MAM00186l [lysosome] Closed in the default model.

1651. MAR05231
   LPL [cytosol] → LPL [extracellular] Closed in the default model.

1652. MAR05232
   HDL remnant [extracellular] → HDL remnant [lysosome] Closed in the default model.

1653. MAR05236
   HDL [endoplasmic reticulum] → HDL [extracellular]

1654. MAR05237
   LDL remnant [extracellular] → LDL remnant [lysosome]

1655. MAR05240
   LDL [endoplasmic reticulum] → LDL [extracellular] Closed in the default model.

1656. MAR05246
   chylomicron remnant [extracellular] → chylomicron remnant [lysosome]
   Genes: LDLR

1657. MAR05295, EC 3.6.3.9
   ATP [cytosol] + H2O [cytosol] + K+ [extracellular] + Na+ [cytosol] → ADP [cytosol] + H+ [cytosol] + K+ [cytosol] + Na+ [extracellular] + Pi [cytosol]
   Genes: (ATP1B4 and FXYD2 and ATP1A1) or (ATP1A2 and ATP1B2 and FXYD2) or (ATP1A2 and ATP1B3 and FXYD2) or (ATP1B4 and ATP1A3 and FXYD2) or (ATP1A3 and FXYD2 and ATP1B1) or (ATP1A3 and ATP1B2 and FXYD2) or (ATP1B3 and ATP1A3 and FXYD2) or (ATP1B4 and ATP1A4 and FXYD2) or (ATP1A4 and FXYD2 and ATP1B1) or (ATP1B2 and ATP1A4 and FXYD2) or (ATP1B3 and ATP1A4 and FXYD2) or (FXYD2 and ATP1B1 and ATP1A1) or (ATP1B2 and FXYD2 and ATP1A1) or (ATP1B3 and FXYD2 and ATP1A1) or (ATP1A2 and ATP1B4 and FXYD2) or (ATP1A2 and FXYD2 and ATP1B1)
   Evidence: PMID 2835623, 6258180 Closed in the default model.

1658. MAR05296
   methanol [cytosol] ⇌ methanol [extracellular]
   Rhea 34874, 34871; MetaNetX MNXR101464

1659. MAR05303
   ATP [cytosol] ⇌ ATP [extracellular]
   Evidence: PMID 10913128, 11147574, 11557556, 12269403, 14613890, 15210701, 15958381, 17124168, 179827, 18697206, 3031070, 3244197, 9305892
   MetaNetX MNXR96140

1660. MAR05413
   H+ [extracellular] + Pi [extracellular] → H+ [cytosol] + Pi [cytosol]
   Genes: SLC20A1 or SLC20A2
   Rhea 29941, 29939; MetaNetX MNXR102872 Closed in the default model.

1661. MAR05429
   ATP [cytosol] + H2O [cytosol] + 2 K+ [extracellular] + 3 Na+ [cytosol] → ADP [cytosol] + H+ [cytosol] + 2 K+ [cytosol] + 3 Na+ [extracellular] + Pi [cytosol]
   Genes: (ATP1B4 and FXYD2 and ATP1A1) or (ATP1A2 and ATP1B2 and FXYD2) or (ATP1A2 and ATP1B3 and FXYD2) or (ATP1B4 and ATP1A3 and FXYD2) or (ATP1A3 and FXYD2 and ATP1B1) or (ATP1A3 and ATP1B2 and FXYD2) or (ATP1B3 and ATP1A3 and FXYD2) or (ATP1B4 and ATP1A4 and FXYD2) or (ATP1A4 and FXYD2 and ATP1B1) or (ATP1B2 and ATP1A4 and FXYD2) or (ATP1B3 and ATP1A4 and FXYD2) or (FXYD2 and ATP1B1 and ATP1A1) or (ATP1B2 and FXYD2 and ATP1A1) or (ATP1B3 and FXYD2 and ATP1A1) or (ATP1A2 and ATP1B4 and FXYD2) or (ATP1A2 and FXYD2 and ATP1B1)
   MetaNetX MNXR102073 Closed in the default model.

1662. MAR05430
   H+ [cytosol] + Na+ [extracellular] → H+ [extracellular] + Na+ [cytosol]
   Genes: SLC9A3 or SLC9A1 or SLC9A2 or SLC9A5 or SLC9A4 or SLC9A9
   MetaNetX MNXR101803 Closed in the default model.

1663. MAR05433
   K+ [cytosol] → K+ [extracellular]
   Genes: (ABCC8 and KCNJ8) or (ABCC9 and KCNJ8) or (ABCC8 and KCNJ11) or (ABCC9 and KCNJ11)
   MetaNetX MNXR100950 Closed in the default model.

1664. MAR05435
   2 Na+ [extracellular] + taurolithocholate [extracellular] → 2 Na+ [cytosol] + taurolithocholate [cytosol]
   Genes: SLC10A1 or SLC10A2
   Evidence: PMID 11076396, 11819755, 17404808, 6384004
   MetaNetX MNXR105481 Closed in the default model.

1665. MAR05436
   glycolithocholate [extracellular] + 2 Na+ [extracellular] → glycolithocholate [cytosol] + 2 Na+ [cytosol]
   Genes: SLC10A1 or SLC10A2
   Evidence: PMID 11076396, 11819755, 17404808, 6384004
   MetaNetX MNXR105482

1666. MAR05437
   2 Na+ [extracellular] + tauroursodeoxycholate [extracellular] → 2 Na+ [cytosol] + tauroursodeoxycholate [cytosol]
   Genes: SLC10A1 or SLC10A2
   Evidence: PMID 11076396, 11819755, 17404808, 6384004
   MetaNetX MNXR105483 Closed in the default model.

1667. MAR05438
   glycoursodeoxycholate [extracellular] + 2 Na+ [extracellular] → glycoursodeoxycholate [cytosol] + 2 Na+ [cytosol]
   Genes: SLC10A1 or SLC10A2
   Evidence: PMID 11076396, 11819755, 17404808, 6384004
   MetaNetX MNXR105484 Closed in the default model.

1668. MAR05440
   bilirubin [extracellular] → bilirubin [cytosol]
   Evidence: PMID 12883891, 12856180, 11023036, 1554704, 18021224, 4553030, 793184, 8725559, 8781017, 12739169
   MetaNetX MNXR96262 Closed in the default model.

1669. MAR05993
   citrate [extracellular] + H+ [extracellular] → citrate [cytosol] + H+ [cytosol]
   Rhea 32125, 32123; MetaNetX MNXR96746 Closed in the default model.

1670. MAR05994
   citrate [extracellular] + Na+ [extracellular] → citrate [cytosol] + Na+ [cytosol]
   Genes: SLC13A2 or SLC13A5
   MetaNetX MNXR96748

1671. MAR05995
   citrate [extracellular] + 2 Na+ [extracellular] → citrate [cytosol] + 2 Na+ [cytosol]
   Genes: SLC13A2
   MetaNetX MNXR96749 Closed in the default model.

1672. MAR05996
   citrate [extracellular] + 3 Na+ [extracellular] → citrate [cytosol] + 3 Na+ [cytosol]
   Genes: SLC7A6 or SLC13A3
   Evidence: PMID 12739168, 12915942 Closed in the default model.

1673. MAR05997
   citrate [extracellular] + 4 Na+ [extracellular] → citrate [cytosol] + 4 Na+ [cytosol]
   Genes: SLC13A5
   Evidence: PMID 12915942
   MetaNetX MNXR96751 Closed in the default model.

1674. MAR06057
   Na+ [extracellular] + Pi [extracellular] → Na+ [cytosol] + Pi [cytosol]
   Genes: SLC17A1
   Evidence: PMID 12811560
   MetaNetX MNXR102849 Closed in the default model.

1675. MAR06247
   prostaglandin F2alpha [extracellular] → prostaglandin F2alpha [cytosol]
   Genes: SLC22A2 or SLC22A3 or SLCO2A1 or SLC22A1
   Evidence: PMID 12883891, 12856180, 11023036, 1554704, 18021224, 4553030, 793184, 8725559, 8781017, 12739169
   Rhea 50989, 50988

1676. MAR06252
   20-hydroxy-arachidonate [cytosol] → 20-hydroxy-arachidonate [extracellular]
   Evidence: PMID 12883891, 12856180, 11023036, 1554704, 18021224, 4553030, 793184, 8725559, 8781017, 12739169
   MetaNetX MNXR106235 Closed in the default model.

1677. MAR06266
   prostaglandin D2 [extracellular] → prostaglandin D2 [cytosol]
   Genes: SLCO2A1
   Evidence: PMID 12883891, 12856180, 11023036, 1554704, 18021224, 4553030, 793184, 8725559, 8781017, 12739169
   Rhea 50977, 50976; MetaNetX MNXR106245 Closed in the default model.

1678. MAR06406
   ATP [cytosol] + H2O [cytosol] + lipoic acid [extracellular] + 2 Na+ [extracellular] → ADP [cytosol] + H+ [cytosol] + lipoic acid [cytosol] + 2 Na+ [cytosol] + Pi [cytosol]
   Genes: SLC5A6
   Evidence: PMID 16415531
   MetaNetX MNXR101093 Closed in the default model.

1679. MAR06424
   alpha-tocotrienol [cytosol] ⇌ alpha-tocotrienol [extracellular]
   MetaNetX MNXR96147

1680. MAR06439
   gamma-tocotrienol [extracellular] → gamma-tocotrienol [cytosol] Closed in the default model.

1681. MAR06440
   gamma-tocotrienol [cytosol] → gamma-tocotrienol [endoplasmic reticulum] Closed in the default model.

1682. MAR06462
   gamma-tocopherol [cytosol] ⇌ gamma-tocopherol [extracellular]

1683. MAR06474
   alpha-tocopherol [cytosol] ⇌ alpha-tocopherol [extracellular]
   Genes: NPC1L1 and SCARB1
   MetaNetX MNXR96146

1684. MAR06512
   FAD [cytosol] ⇌ FAD [extracellular]
   Genes: MTREX or PHPT1 or MTMR1 or PLPP1 or TRNT1 or MTMR2 or SGPP1 or MTMR6 or PLPP2 or PLPP3 or SGPP2
   Evidence: PMID 14977409, 17466261
   MetaNetX MNXR99217

1685. MAR06516
   hydrogen-cyanide [cytosol] ⇌ hydrogen-cyanide [extracellular]
   MetaNetX MNXR96957

1686. MAR06628
   retinol [extracellular] → retinol [cytosol]
   Genes: (RBP1 and STRA6 and RBP4) or (RBP2 and STRA6 and RBP4)

1687. MAR06629
   retinol [cytosol] ⇌ retinol [endoplasmic reticulum]

1688. MAR07109
   benzo[a]pyrene [extracellular] → benzo[a]pyrene [cytosol] Closed in the default model.

1689. MAR07111
   naphthalene [extracellular] → naphthalene [cytosol] Closed in the default model.

1690. MAR07113
   aflatoxin B1 [extracellular] → aflatoxin B1 [cytosol] Closed in the default model.

1691. MAR07115
   trichloroethene [extracellular] → trichloroethene [cytosol] Closed in the default model.

1692. MAR07117
   bromobenzene [extracellular] → bromobenzene [cytosol] Closed in the default model.

1693. MAR07119
   7,12-dimethylbenz[a]anthracene [extracellular] → 7,12-dimethylbenz[a]anthracene [cytosol] Closed in the default model.

1694. MAR07121
   4-(n-nitrosomethylamino)-1-(3-pyridyl)-1-butanone [extracellular] → 4-(n-nitrosomethylamino)-1-(3-pyridyl)-1-butanone [cytosol] Closed in the default model.

1695. MAR07123
   1-nitronaphthalene [extracellular] → 1-nitronaphthalene [cytosol] Closed in the default model.

1696. MAR07125
   1,1-dichloroethylene [extracellular] → 1,1-dichloroethylene [cytosol] Closed in the default model.

1697. MAR07127
   1,2-dibromoethane [extracellular] → 1,2-dibromoethane [cytosol] Closed in the default model.

1698. MAR07223
   heparan sulfate proteoglycan [Golgi apparatus] → heparan sulfate proteoglycan [extracellular]
   MetaNetX MNXR100739

1699. MAR07224
   heparan sulfate proteoglycan [extracellular] → heparan sulfate proteoglycan [lysosome]
   MetaNetX MNXR100739

1700. MAR07253
   xylitol [cytosol] ⇌ xylitol [extracellular]
   MetaNetX MNXR105264

1701. MAR07372
   keratan sulfate I [Golgi apparatus] → keratan sulfate I [extracellular]
   MetaNetX MNXR100945

1702. MAR07374
   keratan sulfate I [extracellular] → keratan sulfate I [lysosome]
   MetaNetX MNXR100945

1703. MAR07453
   keratan sulfate II (core 2-linked) [Golgi apparatus] → keratan sulfate II (core 2-linked) [extracellular]
   MetaNetX MNXR100943

1704. MAR07454
   keratan sulfate II (core 2-linked) [extracellular] → keratan sulfate II (core 2-linked) [lysosome]
   MetaNetX MNXR100943

1705. MAR07482
   keratan sulfate II (core 4-linked) [Golgi apparatus] → keratan sulfate II (core 4-linked) [extracellular]
   MetaNetX MNXR100944

1706. MAR07483
   keratan sulfate II (core 4-linked) [extracellular] → keratan sulfate II (core 4-linked) [lysosome]
   MetaNetX MNXR100944

1707. MAR07499
   chondroitin sulfate A (GalNAc4S-GlcA) proteoglycan [Golgi apparatus] → chondroitin sulfate A (GalNAc4S-GlcA) proteoglycan [extracellular]
   Genes: SLC29A2
   MetaNetX MNXR96930 Closed in the default model.

1708. MAR07500
   chondroitin sulfate A (GalNAc4S-GlcA) proteoglycan [extracellular] → chondroitin sulfate A (GalNAc4S-GlcA) proteoglycan [lysosome]
   MetaNetX MNXR96930

1709. MAR07511
   chondroitin sulfate B - dermatan sulfate (IdoA2S-GalNAc4S) proteoglycan [Golgi apparatus] → chondroitin sulfate B - dermatan sulfate (IdoA2S-GalNAc4S) proteoglycan [extracellular]
   MetaNetX MNXR96931

1710. MAR07512
   chondroitin sulfate B - dermatan sulfate (IdoA2S-GalNAc4S) proteoglycan [extracellular] → chondroitin sulfate B - dermatan sulfate (IdoA2S-GalNAc4S) proteoglycan [lysosome]
   MetaNetX MNXR96931

1711. MAR07523
   chondroitin sulfate C (GalNAc6S-GlcA) proteoglycan [Golgi apparatus] → chondroitin sulfate C (GalNAc6S-GlcA) proteoglycan [extracellular]
   MetaNetX MNXR96932 Closed in the default model.

1712. MAR07524
   chondroitin sulfate C (GalNAc6S-GlcA) proteoglycan [extracellular] → chondroitin sulfate C (GalNAc6S-GlcA) proteoglycan [lysosome]
   MetaNetX MNXR96932

1713. MAR07539
   chondroitin sulfate D (GlcNAc6S-GlcA2S) proteoglycan [Golgi apparatus] → chondroitin sulfate D (GlcNAc6S-GlcA2S) proteoglycan [extracellular]
   MetaNetX MNXR96933

1714. MAR07540
   chondroitin sulfate D (GlcNAc6S-GlcA2S) proteoglycan [extracellular] → chondroitin sulfate D (GlcNAc6S-GlcA2S) proteoglycan [lysosome]
   MetaNetX MNXR96933

1715. MAR07555
   chondroitin sulfate E (GalNAc4,6diS-GlcA) proteoglycan [Golgi apparatus] → chondroitin sulfate E (GalNAc4,6diS-GlcA) proteoglycan [extracellular]
   MetaNetX MNXR96934 Closed in the default model.

1716. MAR07556
   chondroitin sulfate E (GalNAc4,6diS-GlcA) proteoglycan [extracellular] → chondroitin sulfate E (GalNAc4,6diS-GlcA) proteoglycan [lysosome]
   MetaNetX MNXR96934

1717. MAR07579
   PA6 [Golgi apparatus] → PA6 [extracellular]
   MetaNetX MNXR104153 Closed in the default model.

1718. MAR07581
   PA6 [extracellular] → PA6 [lysosome]
   MetaNetX MNXR104153

1719. MAR07583
   n2m2nmasn [Golgi apparatus] ⇌ n2m2nmasn [extracellular]
   MetaNetX MNXR101795

1720. MAR07584
   n2m2nmasn [extracellular] → n2m2nmasn [lysosome]
   MetaNetX MNXR101795

1721. MAR07608
   2-acetyl-1-alkyl-sn-glycero-3-phosphocholine [cytosol] ⇌ 2-acetyl-1-alkyl-sn-glycero-3-phosphocholine [extracellular]
   MetaNetX MNXR102327

1722. MAR07609
   1-organyl-2-lyso-sn-glycero-3-phosphocholine [cytosol] ⇌ 1-organyl-2-lyso-sn-glycero-3-phosphocholine [extracellular]

1723. MAR07634
   3 5-hydroxy-L-tryptophan [cytosol] + 2 ATP [cytosol] + 2 H2O [cytosol] → 3 5-hydroxy-L-tryptophan [extracellular] + 2 ADP [cytosol] + 2 H+ [cytosol] + 2 Pi [cytosol]
   Genes: SLC18A1 or SLC18A2
   MetaNetX MNXR95084

1724. MAR07635
   3 adrenaline [cytosol] + 2 ATP [cytosol] + 2 H2O [cytosol] → 2 ADP [cytosol] + 3 adrenaline [extracellular] + 2 H+ [cytosol] + 2 Pi [cytosol]
   Genes: SLC18A1 or SLC18A2
   MetaNetX MNXR95488

1725. MAR07679
   1-methylnicotinamide [cytosol] + ATP [cytosol] + H2O [cytosol] → 1-methylnicotinamide [extracellular] + ADP [cytosol] + H+ [cytosol] + Pi [cytosol]
   MetaNetX MNXR94710 Closed in the default model.

1726. MAR09618
   1-methylnicotinamide [cytosol] ⇌ 1-methylnicotinamide [extracellular]
   Genes: SLC22A2 or SLC22A1

1727. MAR07680
   cys-gly [extracellular] + 2 H+ [extracellular] → cys-gly [cytosol] + 2 H+ [cytosol]
   Genes: SLC15A1 or SLC15A2 Closed in the default model.

1728. MAR07690
   PNP [cytosol] → PNP [extracellular]
   MetaNetX MNXR95043 Closed in the default model.

1729. MAR07691
   ATP [cytosol] + cAMP [cytosol] + H2O [cytosol] → ADP [cytosol] + cAMP [extracellular] + H+ [cytosol] + Pi [cytosol]
   Genes: ABCC5 or ABCC11 or ABCC4
   MetaNetX MNXR96448

1730. MAR07692
   ATP [cytosol] + cGMP [cytosol] + H2O [cytosol] → ADP [cytosol] + cGMP [extracellular] + H+ [cytosol] + Pi [cytosol]
   Genes: ABCC5 or ABCC11 or ABCC4
   MetaNetX MNXR96659

1731. MAR07735
   heme [cytosol] → heme [extracellular]
   Genes: SLC46A1
   Evidence: PMID 17129779
   MetaNetX MNXR102625 Closed in the default model.

1732. MAR07774
   NAD+ [cytosol] → NAD+ [extracellular]

1733. MAR07781
   ADP [cytosol] → ADP [extracellular]
   MetaNetX MNXR98232 Closed in the default model.

1734. MAR07787
   CTP [cytosol] → CTP [extracellular] Closed in the default model.

1735. MAR07798
   CO [cytosol] ⇌ CO [extracellular]
   MetaNetX MNXR96863

1736. MAR07896
   ethanolamine [cytosol] ⇌ ethanolamine [extracellular]
   Rhea 32750, 32747

1737. MAR07898
   ITP [cytosol] ⇌ ITP [extracellular]

1738. MAR07900
   dITP [cytosol] ⇌ dITP [extracellular]

1739. MAR07903
   malonate [cytosol] → malonate [extracellular]
   Rhea 33118, 33115 Closed in the default model.

1740. MAR07904
   Na+ [extracellular] + selenate [extracellular] → Na+ [cytosol] + selenate [cytosol]
   Genes: SLC13A1
   MetaNetX MNXR104326

1741. MAR07905
   ADP-ribose [cytosol] ⇌ ADP-ribose [extracellular]
   Genes: CD38
   MetaNetX MNXR95481

1742. MAR07906
   dihydroneopterin [cytosol] → dihydroneopterin [extracellular] Closed in the default model.

1743. MAR07961
   6beta-hydroxytestosterone [cytosol] → 6beta-hydroxytestosterone [extracellular]
   MetaNetX MNXR95098 Closed in the default model.

1744. MAR07964
   ATP [cytosol] + estrone-glucuronide [cytosol] + H2O [cytosol] → ADP [cytosol] + estrone-glucuronide [extracellular] + H+ [cytosol] + Pi [cytosol]
   Genes: ABCC3
   MetaNetX MNXR97961 Closed in the default model.

1745. MAR07967
   androsterone-glucuronide [cytosol] + ATP [cytosol] + H2O [cytosol] → ADP [cytosol] + androsterone-glucuronide [extracellular] + H+ [cytosol] + Pi [cytosol]
   Genes: ABCC1
   MetaNetX MNXR95836

1746. MAR07975
   5alpha-dihydrotestosterone-sulfate [cytosol] ⇌ 5alpha-dihydrotestosterone-sulfate [extracellular]
   MetaNetX MNXR95059

1747. MAR07979
   testosterone sulfate [cytosol] → testosterone sulfate [extracellular]
   MetaNetX MNXR104958 Closed in the default model.

1748. MAR07982
   ATP [cytosol] + etiocholan-3alpha-ol-17-one 3-glucuronide [cytosol] + H2O [cytosol] → ADP [cytosol] + etiocholan-3alpha-ol-17-one 3-glucuronide [extracellular] + H+ [cytosol] + Pi [cytosol]
   Genes: ABCC1
   MetaNetX MNXR95623

1749. MAR07986
   16-glucuronide-estriol [cytosol] + ATP [cytosol] + H2O [cytosol] → 16-glucuronide-estriol [extracellular] + ADP [cytosol] + H+ [cytosol] + Pi [cytosol]
   Genes: ABCC1
   MetaNetX MNXR97958 Closed in the default model.

1750. MAR07990
   5alpha-dihydrotestosterone-glucuronide [cytosol] + ATP [cytosol] + H2O [cytosol] → 5alpha-dihydrotestosterone-glucuronide [extracellular] + ADP [cytosol] + H+ [cytosol] + Pi [cytosol]
   Genes: ABCC1
   MetaNetX MNXR95056 Closed in the default model.

1751. MAR07994
   vitamin D2 [cytosol] ⇌ vitamin D2 [extracellular]
   MetaNetX MNXR105201

1752. MAR07997
   25-hydroxyvitamin D2 [cytosol] ⇌ 25-hydroxyvitamin D2 [extracellular]
   MetaNetX MNXR94737

1753. MAR08010
   calcidiol [cytosol] ⇌ calcidiol [extracellular]
   MetaNetX MNXR94739

1754. MAR08023
   [protein]-L-lysine [cytosol] → [protein]-L-lysine [extracellular] Closed in the default model.

1755. Peptide (Lysine) Nuclear Transport via Diffusion, EC 3.1.4.17
   [protein]-L-lysine [extracellular] → [protein]-L-lysine [nucleus]
   MetaNetX MNXR102489 Closed in the default model.

1756. MAR08024
   [protein]-L-lysine [cytosol] ⇌ [protein]-L-lysine [nucleus]
   MetaNetX MNXR102489

1757. MAR08031
   debrisoquin [cytosol] ⇌ debrisoquin [extracellular]
   Genes: SLC22A2
   MetaNetX MNXR97225

1758. MAR08033
   4-hydroxy-debrisoquine [cytosol] ⇌ 4-hydroxy-debrisoquine [extracellular]
   MetaNetX MNXR95014

1759. MAR08035
   4-nitrocatechol [cytosol] → 4-nitrocatechol [extracellular]
   MetaNetX MNXR94732 Closed in the default model.

1760. MAR08039
   coumarin [cytosol] → coumarin [extracellular]
   MetaNetX MNXR96867 Closed in the default model.

1761. MAR08041
   umbelliferone [cytosol] → umbelliferone [extracellular]
   MetaNetX MNXR100576 Closed in the default model.

1762. MAR08042
   antipyrine [cytosol] ⇌ antipyrine [extracellular]
   MetaNetX MNXR95847

1763. MAR08044
   edaravone [cytosol] ⇌ edaravone [extracellular]
   MetaNetX MNXR97518

1764. MAR08045
   omeprazole [cytosol] ⇌ omeprazole [extracellular]
   MetaNetX MNXR102184

1765. MAR08047
   5-hydroxy-omeprazole [cytosol] ⇌ 5-hydroxy-omeprazole [extracellular]
   MetaNetX MNXR95079

1766. MAR08048
   paclitaxel [cytosol] → paclitaxel [extracellular]
   MetaNetX MNXR104736 Closed in the default model.

1767. MAR08050
   6-hydroxypaclitaxel [cytosol] → 6-hydroxypaclitaxel [extracellular]
   MetaNetX MNXR100742 Closed in the default model.

1768. MAR08051
   tolbutamide [cytosol] → tolbutamide [extracellular]
   MetaNetX MNXR104915 Closed in the default model.

1769. MAR08053
   4-hydroxy-tolbutamide [cytosol] → 4-hydroxy-tolbutamide [extracellular]
   MetaNetX MNXR95037 Closed in the default model.

1770. MAR08054
   nifedipine [cytosol] → nifedipine [extracellular]
   MetaNetX MNXR101962 Closed in the default model.

1771. MAR08056
   hydroxy-nifedipine [cytosol] → hydroxy-nifedipine [extracellular] Closed in the default model.

1772. MAR08057
   ebastine [cytosol] → ebastine [extracellular]
   MetaNetX MNXR96689 Closed in the default model.

1773. MAR08061
   hydroxylated-ebastine [cytosol] → hydroxylated-ebastine [extracellular]
   MetaNetX MNXR97870 Closed in the default model.

1774. MAR08073
   deoxyribose [cytosol] ⇌ deoxyribose [extracellular]
   MetaNetX MNXR97789

1775. MAR08079
   2-methylcitrate [cytosol] ⇌ 2-methylcitrate [extracellular]
   MetaNetX MNXR94811

1776. MAR08080
   3,4-dihydroxyphenylethyleneglycol [cytosol] ⇌ 3,4-dihydroxyphenylethyleneglycol [extracellular]
   MetaNetX MNXR94834

1777. MAR08095
   norepinephrine sulfate [cytosol] → norepinephrine sulfate [extracellular]
   MetaNetX MNXR102015

1778. MAR08101
   4-nitrophenyl-sulfate [cytosol] → 4-nitrophenyl-sulfate [extracellular]
   MetaNetX MNXR95041 Closed in the default model.

1779. MAR08103
   4-pyridoxate [cytosol] + ATP [cytosol] + H2O [cytosol] → 4-pyridoxate [extracellular] + ADP [cytosol] + H+ [cytosol] + Pi [cytosol]
   MetaNetX MNXR95053

1780. MAR08104
   5-alpha-dihydrotestosterone [cytosol] ⇌ 5-alpha-dihydrotestosterone [extracellular]
   MetaNetX MNXR95060

1781. MAR08154
   gal-glcnac-gal-globoside [cytosol] → gal-glcnac-gal-globoside [extracellular]
   MetaNetX MNXR99934 Closed in the default model.

1782. MAR08158
   sialyl(1,3)-sialyl(2,6)-galactosylgloboside [cytosol] → sialyl(1,3)-sialyl(2,6)-galactosylgloboside [extracellular]
   MetaNetX MNXR95280 Closed in the default model.

1783. MAR08161
   sialyl(2,3)-sialyl(2,6)-galactosylgloboside [cytosol] → sialyl(2,3)-sialyl(2,6)-galactosylgloboside [extracellular]
   MetaNetX MNXR95282 Closed in the default model.

1784. MAR08164
   disialylgalactosylgloboside [cytosol] ⇌ disialylgalactosylgloboside [extracellular]
   MetaNetX MNXR95286

1785. MAR08214
   digalactosylceramidesulfate [cytosol] → digalactosylceramidesulfate [extracellular]
   MetaNetX MNXR97461 Closed in the default model.

1786. MAR08223
   fucosyl-galactosylgloboside [cytosol] → fucosyl-galactosylgloboside [extracellular]
   MetaNetX MNXR99704 Closed in the default model.

1787. MAR08225
   acetyl-CoA [cytosol] ⇌ acetyl-CoA [Golgi apparatus]
   Genes: SLC33A1
   MetaNetX MNXR95223

1788. MAR08229
   9-O-acetylated-GD3 [cytosol] ⇌ 9-O-acetylated-GD3 [extracellular]
   MetaNetX MNXR102104

1789. MAR08231
   9-O-acetylated-GT3 [cytosol] ⇌ 9-O-acetylated-GT3 [extracellular]
   MetaNetX MNXR102106

1790. MAR08240
   sphinganine-1-phosphate [cytosol] ⇌ sphinganine-1-phosphate [extracellular]
   MetaNetX MNXR104482

1791. MAR08247
   sphingosylphosphorylcholine [cytosol] → sphingosylphosphorylcholine [extracellular]
   MetaNetX MNXR104479 Closed in the default model.

1792. MAR08253
   galgalgalthcrm heparan sulfate [cytosol] → galgalgalthcrm heparan sulfate [extracellular]
   MetaNetX MNXR99974 Closed in the default model.

1793. MAR08266
   fucacgalfucgalacglcgalgluside heparan sulfate [cytosol] ⇌ fucacgalfucgalacglcgalgluside heparan sulfate [extracellular]
   MetaNetX MNXR99685

1794. MAR08270
   fucgalfucgalacglcgalgluside heparan sulfate [cytosol] ⇌ fucgalfucgalacglcgalgluside heparan sulfate [extracellular]
   MetaNetX MNXR99700

1795. MAR08273
   glycolipid [cytosol] ⇌ glycolipid [extracellular]
   MetaNetX MNXR99678

1796. MAR08283
   galfuc12gal14acglcgalgluside heparan sulfate [cytosol] → galfuc12gal14acglcgalgluside heparan sulfate [extracellular]
   MetaNetX MNXR99968 Closed in the default model.

1797. MAR08290
   type III A glycolipid [cytosol] → type III A glycolipid [extracellular]
   MetaNetX MNXR95237 Closed in the default model.

1798. MAR08297
   type IIIAb [cytosol] → type IIIAb [extracellular]
   MetaNetX MNXR95239 Closed in the default model.

1799. MAR08300
   galfucgalacglcgal14acglcgalgluside heparan sulfate [cytosol] → galfucgalacglcgal14acglcgalgluside heparan sulfate [extracellular]
   MetaNetX MNXR99970 Closed in the default model.

1800. MAR08304
   galgalfucfucgalacglcgalacglcgal14acglcgalgluside heparan sulfate [cytosol] → galgalfucfucgalacglcgalacglcgal14acglcgalgluside heparan sulfate [extracellular]
   MetaNetX MNXR99972 Closed in the default model.

1801. MAR08311
   fucfucfucgalacglc13galacglcgal14acglcgalgluside heparan sulfate [cytosol] → fucfucfucgalacglc13galacglcgal14acglcgalgluside heparan sulfate [extracellular]
   MetaNetX MNXR99694 Closed in the default model.

1802. MAR08313
   fucfuc132galacglcgal14acglcgalgluside heparan sulfate [cytosol] → fucfuc132galacglcgal14acglcgalgluside heparan sulfate [extracellular]
   MetaNetX MNXR99692 Closed in the default model.

1803. MAR08315
   fucfucfucgalacglcgal14acglcgalgluside heparan sulfate [cytosol] → fucfucfucgalacglcgal14acglcgalgluside heparan sulfate [extracellular]
   MetaNetX MNXR99696 Closed in the default model.

1804. MAR08321
   IV3Neu5Ac,III4Fuc-Lc4Cer [cytosol] ⇌ IV3Neu5Ac,III4Fuc-Lc4Cer [extracellular]
   MetaNetX MNXR99686

1805. MAR08324
   lacto-N-fucopentaosyl-III-ceramide [cytosol] → lacto-N-fucopentaosyl-III-ceramide [extracellular]
   MetaNetX MNXR99698 Closed in the default model.

1806. MAR08329
   3,8-LD1 [cytosol] → 3,8-LD1 [extracellular]
   MetaNetX MNXR95284 Closed in the default model.

1807. MAR08336
   III3Fuc-nLc6Cer [cytosol] → III3Fuc-nLc6Cer [extracellular]
   MetaNetX MNXR99676 Closed in the default model.

1808. MAR08339
   VI3NeuAc-nLc6Cer [cytosol] ⇌ VI3NeuAc-nLc6Cer [extracellular]
   MetaNetX MNXR95293

1809. MAR08340
   L-arabinose [cytosol] ⇌ L-arabinose [extracellular]

1810. MAR08343
   L-arabitol [cytosol] → L-arabitol [extracellular]
   MetaNetX MNXR95190

1811. MAR08374
   chitin-component [cytosol] → chitin-component [extracellular] Closed in the default model.

1812. MAR08408
   H2O2 [cytosol] ⇌ H2O2 [extracellular]
   MetaNetX MNXR98640

1813. MAR08420
   2,6-dimethylheptanoyl-carnitine [cytosol] ⇌ 2,6-dimethylheptanoyl-carnitine [extracellular]
   MetaNetX MNXR96433

1814. MAR08520
   1-alkyl-2-lysoglycerol-3-phosphocholine [cytosol] → 1-alkyl-2-lysoglycerol-3-phosphocholine [extracellular]
   MetaNetX MNXR95650 Closed in the default model.

1815. MAR08536
   tyramine-O-sulfate [cytosol] → tyramine-O-sulfate [extracellular]
   MetaNetX MNXR104983 Closed in the default model.

1816. MAR08567
   maltodecaose [cytosol] → maltodecaose [extracellular] Closed in the default model.

1817. MAR08586
   maltose [cytosol] ⇌ maltose [extracellular]
   Genes: SLC2A3
   MetaNetX MNXR101364

1818. MAR08593
   androsterone [cytosol] ⇌ androsterone [extracellular]
   MetaNetX MNXR95838

1819. MAR08595
   limonene [cytosol] ⇌ limonene [extracellular]
   MetaNetX MNXR101070

1820. MAR08597
   (-)-trans-carveol [cytosol] ⇌ (-)-trans-carveol [extracellular]
   MetaNetX MNXR96457

1821. MAR08599
   perillyl alcohol [cytosol] → perillyl alcohol [extracellular]
   MetaNetX MNXR102496 Closed in the default model.

1822. MAR08600
   (+)-alpha-pinene [cytosol] → (+)-alpha-pinene [extracellular]
   MetaNetX MNXR95896 Closed in the default model.

1823. MAR08602
   alpha-pinene-oxide [cytosol] → alpha-pinene-oxide [extracellular]
   MetaNetX MNXR95884 Closed in the default model.

1824. MAR08612
   aquacob(III)alamin [extracellular] → aquacob(III)alamin [cytosol]
   MetaNetX MNXR95905

1825. MAR08636
   cytosine [cytosol] ⇌ cytosine [extracellular]
   Genes: SLC29A2
   MetaNetX MNXR96930

1826. MAR08678
   cortisol [cytosol] ⇌ cortisol [extracellular]
   MetaNetX MNXR96917

1827. MAR08679
   corticosterone [cytosol] ⇌ corticosterone [extracellular]
   MetaNetX MNXR96918

1828. MAR08686
   3-mercaptolactate-cysteine-disulfide [cytosol] → 3-mercaptolactate-cysteine-disulfide [extracellular]
   MetaNetX MNXR101467

1829. MAR08696
   beta-carotene [cytosol] ⇌ beta-carotene [extracellular]
   MetaNetX MNXR96452

1830. MAR08723
   dopamine-3-O-sulfate [cytosol] → dopamine-3-O-sulfate [extracellular]

1831. MAR08732
   3 Na+ [extracellular] + selenate [extracellular] → 3 Na+ [cytosol] + selenate [cytosol]
   Genes: SLC13A1
   MetaNetX MNXR104326 Closed in the default model.

1832. MAR08760
   D-tagatose [extracellular] → D-tagatose [cytosol]

1833. MAR08797
   phenylacetylglutamine [cytosol] ⇌ phenylacetylglutamine [extracellular]
   MetaNetX MNXR102621

1834. MAR08846
   dehydroascorbic acid [cytosol] ⇌ dehydroascorbic acid [extracellular]
   Genes: SLC2A3 or SLC2A1 or SLC2A4
   MetaNetX MNXR97377

1835. MAR08849
   3,5,3-triiodothyronine-4-sulfate [cytosol] → 3,5,3-triiodothyronine-4-sulfate [extracellular]
   MetaNetX MNXR104936 Closed in the default model.

1836. MAR08850
   ATP [cytosol] + H2O [cytosol] + testosterone glucuronide [cytosol] → ADP [cytosol] + H+ [cytosol] + Pi [cytosol] + testosterone glucuronide [extracellular]
   Genes: ABCC1
   MetaNetX MNXR104955 Closed in the default model.

1837. MAR08852
   testosterone [cytosol] ⇌ testosterone [extracellular]
   MetaNetX MNXR104959

1838. MAR08853
   3 Na+ [extracellular] + thiosulfate [extracellular] → 3 Na+ [cytosol] + thiosulfate [cytosol]
   Genes: SLC13A1
   MetaNetX MNXR104967 Closed in the default model.

1839. MAR08854
   thromboxane A2 [cytosol] ⇌ thromboxane A2 [extracellular]
   MetaNetX MNXR104980

1840. MAR08861
   H2O [cytosol] + urea [cytosol] → H2O [extracellular] + urea [extracellular]
   Genes: SLC14A2 or SLC14A1
   MetaNetX MNXR105156 Closed in the default model.

1841. MAR08863
   12-hydroxydodecanoic acid [cytosol] → 12-hydroxydodecanoic acid [extracellular]
   MetaNetX MNXR105219 Closed in the default model.

1842. MAR08864
   14-hydroxytetradecanoic acid [cytosol] → 14-hydroxytetradecanoic acid [extracellular]
   MetaNetX MNXR105222 Closed in the default model.

1843. MAR08865
   16-hydroxyhexadecanoic acid [cytosol] → 16-hydroxyhexadecanoic acid [extracellular]
   MetaNetX MNXR105220 Closed in the default model.

1844. MAR08866
   19-hydroxytestosterone [cytosol] → 19-hydroxytestosterone [extracellular]
   MetaNetX MNXR105221 Closed in the default model.

1845. MAR08869
   aflatoxin B1-exo-8,9-epoxide [cytosol] → aflatoxin B1-exo-8,9-epoxide [extracellular]
   MetaNetX MNXR97869 Closed in the default model.

Subsystem: Transport reactions